One subsystem of AGORA2 Helicobacter pylori Hp M9, a genome-scale metabolic model of Helicobacter pylori Hp M9, version 2.01: 6 reactions and 11 genes.
Reactions are grouped by the subsystem they have in other AGORA2 strains.

reaction | equation | compartment | EC | gene rule | PMID
hydroxymethylpyrimidine kinase (ATP) | 4-Amino-5-hydroxymethyl-2-methylpyrimidine + ATP => 4-Amino-2-methyl-5-phosphomethylpyrimidine + ADP + H+ | cytoplasm | 2.7.1.49 | AYS56_RS04670 | -
phosphomethylpyrimidine kinase | 4-Amino-2-methyl-5-phosphomethylpyrimidine + ATP => 2-Methyl-4-amino-5-hydroxymethylpyrimidine diphosphate + ADP | cytoplasm | 2.7.4.7 | 992125.3.962_18.peg | -
thiamine-phosphate diphosphorylase | 2-Methyl-4-amino-5-hydroxymethylpyrimidine diphosphate + 4-Methyl-5-(2-phosphoethyl)-thiazole + H+ => Diphosphate + Thiamin monophosphate | cytoplasm | 2.5.1.3 | AYS56_RS04665 | -
Thiamine-phosphate diphosphorylase | 2-Methyl-4-amino-5-hydroxymethylpyrimidine diphosphate + 4-Methyl-5-[2-(phosphonooxy)ethyl]-1,3-thiazole-2-carboxylate + 2 H+ <=> CO2 + Diphosphate + Thiamin monophosphate | cytoplasm | - | 992125.3.961_5.peg | -
thiazole phosphate synthesis | ATP + L-cysteine + 1-deoxy-D-xylulose 5-phosphate + L-tyrosine => 4-Hydroxy-benzyl alcohol + 4-Methyl-5-(2-phosphoethyl)-thiazole + L-alanine + AMP + CO2 + H2O + H+ + Diphosphate | cytoplasm | - | unknown genes and (AYS56_RS01700 or AYS56_RS04515) and (AYS56_RS01020 or WP_001147597.1 or AYS56_RS01585) and unknown genes | -
Thiamin Pyrophosphokinase (Ec 2.7.6.2) | ATP + Thiamin => AMP + H+ + Thiamine diphosphate | cytoplasm | 2.7.6.2 | AYS56_RS06415 or AYS56_RS06485 | -

Subsystem: Thiamine metabolism